One subsystem of filtered-Reactions.tbl (DriesClose/Validation-PaRMMoSaHN), a genome-scale metabolic model of an organism or community that the file does not name: 4 reactions and 1 gene.

- NAD + 1,2-Ethanediol <=> H+ + NADH + Glycolaldehyde in the cytosol. 1,2-Ethanediol:NAD+ oxidoreductase (EC 1.1.1.77), encoded by KDHFCO_12640.
- NAD + 1,2-Propanediol <=> H+ + NADH + L-Lactaldehyde in the cytosol. Propane-1,2-diol:NAD+ oxidoreductase (EC 1.1.1.77), encoded by KDHFCO_12640.
- NAD + (2S)-propane-1,2-diol <=> H+ + NADH + L-Lactaldehyde in the cytosol. (S)-Propane-1,2-diol:NAD+ oxidoreductase (EC 1.1.1.77), encoded by KDHFCO_12640.
- NAD + (R)-1,2-Propanediol <=> H+ + NADH + D-Lactaldehyde in the cytosol. (R)-Propane-1,2-diol:NAD+ oxidoreductase (EC 1.1.1.77), encoded by KDHFCO_12640.

Subsystem: L-lactaldehyde degradation (anaerobic)